Methionine and cysteine metabolism in Providencia alcalifaciens DSM 30120
Subsystem of AGORA2 Providencia alcalifaciens DSM 30120, a genome-scale metabolic model of Providencia alcalifaciens DSM 30120, version 2.01. It holds 22 reactions and 26 genes.
Reactions are grouped by the subsystem they have in other AGORA2 strains.

- 5 Methyltetrahydropteroyltri L glutamate + S-Adenosyl-L-homocysteine + H+ <=> S-Adenosyl-L-methionine + Tetrahydropteroyltri L glutamate in the cytoplasm. Methyltransferase (EC 2.1.1.-), encoded by 520999.6.peg.1037 or 520999.6.peg.1245.
- S-Adenosyl-L-homocysteine + H2O <=> Adenine + S-Ribosyl-L-homocysteine in the cytoplasm. S-adenosylhomocysteine nucleosidase reversible (EC 3.2.2.9), encoded by 520999.6.peg.2160.
- S-Ribosyl-L-homocysteine => 4,5-dihydroxy-2,3-pentanedione + L-homocysteine in the cytoplasm. S-ribosylhomocysteine cleavage enzyme (EC 4.4.1.21), encoded by 520999.6.peg.3678.
- O-Acetyl-L-homoserine + Reduced thioredoxin + thiosulfate(2-) <=> Acetate + H+ + L-homocysteine + Sulfite + Oxidized thioredoxin in the cytoplasm. O-Acetyl-L-homoserine acetate-lyase (EC 2.5.1.49), encoded by 520999.6.peg.1168.
- O-Acetyl-L-serine + Reduced thioredoxin + thiosulfate(2-) <=> Acetate + L-cysteine + H+ + Sulfite + Oxidized thioredoxin in the cytoplasm. cysteine synthase (Thiosulfate) (EC 2.5.1.47), encoded by 520999.6.peg.1493 or 520999.6.peg.1497.
- L-cysteine + H2O => Hydrogen sulfide + Ammonium + Pyruvate in the cytoplasm. Cysteine Desulfhydrase (EC 4.4.1.1), encoded by 520999.6.peg.167.
- O-Acetyl-L-homoserine + Hydrogen sulfide => Acetate + H+ + L-homocysteine in the cytoplasm. O-acetylhomoserine (thiol)-lyase (EC 2.5.1.49), encoded by 520999.6.1168.peg.
- L-homocysteine + L-serine => L-cystathionine + H2O in the cytoplasm. Cystathionine Beta-Synthase (EC 4.2.1.22), encoded by 520999.6.1493_5.peg or 520999.6.1497_5.peg.
- L-cystathionine + H2O => L-homocysteine + Ammonium + Pyruvate in the cytoplasm. cystathionine b-lyase (EC 4.4.1.8), encoded by 520999.6.167_18.peg.
- 5-Methyltetrahydrofolate + L-homocysteine => H+ + L-methionine + 5,6,7,8-Tetrahydrofolate in the cytoplasm. Methionine Synthase (EC 2.1.1.13), encoded by 520999.6.1475.peg.
- ATP + H2O + L-methionine => S-Adenosyl-L-methionine + phosphate + Diphosphate in the cytoplasm. Methionine Adenosyltransferase (EC 2.5.1.6), encoded by 520999.6.peg.3508.
- L-Methionine Sulfoxide + Reduced thioredoxin <=> H2O + L-methionine + Oxidized thioredoxin in the cytoplasm. L-methionine-S-oxide reductase, reversible (EC 1.8.4.13, 1.8.4.14), encoded by 520999.6.peg.937.
- 5 Methyltetrahydropteroyltri L glutamate + L-homocysteine => L-methionine + Tetrahydropteroyltri L glutamate in the cytoplasm. 5 methyltetrahydropteroyltriglutamate homocysteine S methyltransferase (EC 2.1.1.14), encoded by 520999.6.1037_18.peg or 520999.6.1245_18.peg.
- O-Acetyl-L-serine + Hydrogen sulfide => Acetate + L-cysteine + H+ in the cytoplasm. cysteine synthase (EC 2.5.1.47), encoded by 520999.6.1493_5.peg or 520999.6.1497_5.peg.
- O-Acetyl-L-homoserine + L-cysteine => Acetate + L-cystathionine + H+ in the cytoplasm. O-Acetyl-L-homoserine succinate-lyase (adding cysteine) (EC 2.5.1.48), encoded by 520999.6.3289.peg.
- L-cysteine + O-Succinyl-L-homoserine => L-cystathionine + H+ + Succinate in the cytoplasm. O-succinylhomoserine lyase (L-cysteine) (EC 2.5.1.48), encoded by 520999.6.peg.3577 and 520999.6.peg.3581.
- H2O + O-Succinyl-L-homoserine <=> 2-Oxobutanoate + H+ + Ammonium + Succinate in the cytoplasm. O-succinylhomoserine lyase (elimination), reversible (EC 4.2.99.9), encoded by 520999.6.peg.3289.
- Hydrogen sulfide + O-Succinyl-L-homoserine => H+ + L-homocysteine + Succinate in the cytoplasm. O-succinylhomoserine lyase (H2S), irreversible (EC 4.2.99.9), encoded by 520999.6.peg.3289.
- L-homoserine + Succinyl-CoA => CoA + O-Succinyl-L-homoserine in the cytoplasm. homoserine O-succinyltransferase (EC 2.3.1.46), encoded by 520999.6.1485.peg.
- Phosphoadenosine phosphosulfate + Reduced thioredoxin => 2 H+ + adenosine 3,5-bismonophosphate(4-) + Sulfite + Oxidized thioredoxin in the cytoplasm. RE3009C, encoded by 520999.6.peg.2235.
- Acetyl-CoA + L-serine => O-Acetyl-L-serine + CoA in the cytoplasm. Serine acetyltransferase (EC 2.3.1.30), encoded by 520999.6.3337_1.peg.
- L-serine => Ammonium + Pyruvate in the cytoplasm. L-Serine Ammonia-Lyase Ec:4.3.1.17, encoded by 520999.6.peg.1674 or 520999.6.peg.645.